A KEGG organism pathway
Organism: Bdellovibrio bacteriovorus W (Prokaryotes > Bacteria > Bdellovibrionota > Bdellovibrio)
The steps and any description are KEGG's general ones. This genome's genes are matched to them by orthology.

Reactions
* L-Aspartate => 4-Phospho-L-aspartate. ATP + L-Aspartate <=> ADP + 4-Phospho-L-aspartate (R00480, EC 2.7.2.4). Catalysed by aspartate kinase: BDW_01795.
* Pyruvate + L-Aspartate 4-semialdehyde => (2S,4S)-4-Hydroxy-2,3,4,5-tetrahydrodipicolinate. L-Aspartate 4-semialdehyde + Pyruvate <=> (2S,4S)-4-Hydroxy-2,3,4,5-tetrahydrodipicolinate + H2O (R10147, EC 4.3.3.7). Catalysed by 4-hydroxy-tetrahydrodipicolinate synthase: BDW_00195.
* (2S,4S)-4-Hydroxy-2,3,4,5-tetrahydrodipicolinate => 2,3,4,5-Tetrahydrodipicolinate. 2,3,4,5-Tetrahydrodipicolinate + NAD+ + H2O <=> (2S,4S)-4-Hydroxy-2,3,4,5-tetrahydrodipicolinate + NADH + H+ (R04198, EC 1.17.1.8). Catalysed by 4-hydroxy-tetrahydrodipicolinate reductase: BDW_00200.
* (2S,4S)-4-Hydroxy-2,3,4,5-tetrahydrodipicolinate => 2,3,4,5-Tetrahydrodipicolinate. 2,3,4,5-Tetrahydrodipicolinate + NADP+ + H2O <=> (2S,4S)-4-Hydroxy-2,3,4,5-tetrahydrodipicolinate + NADPH + H+ (R04199, EC 1.17.1.8). Catalysed by 4-hydroxy-tetrahydrodipicolinate reductase: BDW_00200.

Other genes on the map
* BDW_01705: aspartate-semialdehyde dehydrogenase [K00133; EC 1.2.1.11]

Name of this pathway: Monobactam biosynthesis - Bdellovibrio bacteriovorus W
KEGG pathway bbw00261
Class: Metabolism > Biosynthesis of other secondary metabolites
